KBase model GCF_000024205.1: Fatty Acid Degradation
Organism: Desulfofarcimen acetoxidans DSM 771
3 reactions and 3 genes.
The model file names no subsystems; reactions are grouped by the subsystem or pathway that their identifiers have in BiGG, VMH, KEGG or MetaCyc, so a group may be only a fragment of its pathway.

reaction | equation | compartment | EC | gene rule | PMID
Acetyl-CoA:acetyl-CoA C-acetyltransferase | 2 Acetyl-CoA <-> CoA + Acetoacetyl-CoA | cytosol | 2.3.1.9 | (DTOX_RS16090 and DTOX_RS08325) or (DTOX_RS16090 and DTOX_RS08325) | -
acyl-CoA dehydrogenase (octanoyl-CoA) | NADH + H+ + (2E)-Octenoyl-CoA -> NAD + Octanoyl-CoA | cytosol | - | DTOX_RS08305 | -
acyl-CoA dehydrogenase (tetradecanoyl-CoA) | NADH + H+ + (2E)-Tetradecenoyl-CoA -> NAD + Myristoyl-CoA | cytosol | - | DTOX_RS08305 | -